tRNA Metabolism in an organism that the file does not name
Subsystem of Published model iVS941_fixed, a genome-scale metabolic model of an organism that the file does not name. It holds 1 reaction.
The model file names no subsystems; reactions are grouped by the subsystem or pathway that their identifiers have in BiGG, VMH, KEGG or MetaCyc, so a group may be only a fragment of its pathway.

reaction | equation | compartment | EC | gene rule | PMID
GLUTRS_Gln: Glutamyl-tRNA synthetase Gln | ATP C10H12N5O13P3 + glu-L + TRNA(Gln) => AMP C10H12N5O7P + L-Glutamyl-tRNA(Glu) + Diphosphate | cytoplasm | 6.1.1.24 | - | -